392828.3 (emmamglass/ProbioticsAndWomensHealth): Ubiquinone and other terpenoid-quinone biosynthesis
Organism: Actinomadura chibensis
25 reactions and 76 genes.
The model file names no subsystems; reactions are grouped by the subsystem or pathway that their identifiers have in BiGG, VMH, KEGG or MetaCyc, so a group may be only a fragment of its pathway.
The model names genes by KEGG entries, such as actw:F7P10_41655. These are probably homologs, not this organism's own genes.

- Chorismate <-> Isochorismate in the cytosol. Menf (EC 5.4.4.2, 5.4.99.6), encoded by actw:F7P10_41655.
- 2-Oxoglutarate + H+ + Isochorismate -> 2-Succinyl-5-enolpyruvyl-6-hydroxy-3-cyclohexene-1-carboxylate + CO2 in the cytosol. Sephchc Synthase (EC 2.2.1.9), encoded by actw:F7P10_41615 or tmr:Tmar_1623 or thep:DYI95_008050.
- S-Adenosyl-L-methionine + 2-Octaprenyl-3-methyl-5-hydroxy-6-methoxy-1,4-benzoquinone <-> Ubiquinone-8 + S-Adenosyl-homocysteine + 3 H+ in the cytosol. R05614 (EC 2.1.1.64), encoded by sphc:CVN68_12905 or mhc:MARHY1147 or fsi:Flexsi_0256 or pfq:QQ39_11935 or caa:Caka_2297 or chn:A605_06570 or sru:SRU_0548 or xor:XOC_2125 or ipa:Isop_0983 or luo:HHL09_03830 or bfw:B5J99_02665 or sphu:SPPYR_0609 or xyl:ET495_09005.
- 2-Octaprenyl-6-hydroxyphenol + S-Adenosyl-L-methionine <-> 2-Octaprenyl-6-methoxyphenol + S-Adenosyl-homocysteine + H+ in the cytosol. S-Adenosyl-L-Methionine:3-(All-Trans-Octaprenyl)Benzene-1,2-Diol 2-O-Methyltransferase (EC 2.1.1.222), encoded by sphc:CVN68_12905 or mhc:MARHY1147 or fsi:Flexsi_0256 or pfq:QQ39_11935 or caa:Caka_2297 or chn:A605_06570 or sru:SRU_0548 or xor:XOC_2125 or ipa:Isop_0983 or luo:HHL09_03830 or bfw:B5J99_02665 or sphu:SPPYR_0609 or xyl:ET495_09005.
- 3-Polyprenylcatechol + S-Adenosyl-L-methionine <-> 2-Polyprenyl-6-methoxyphenol + S-Adenosyl-homocysteine + H+ in the cytosol. S-Adenosyl-L-Methionine:3-Polyprenylcatechol 1-O-Methyltransferase; (EC 2.1.1.-, 2.1.1.222), encoded by sphc:CVN68_12905 or mhc:MARHY1147 or fsi:Flexsi_0256 or pfq:QQ39_11935 or caa:Caka_2297 or chn:A605_06570 or sru:SRU_0548 or xor:XOC_2125 or ipa:Isop_0983 or luo:HHL09_03830 or bfw:B5J99_02665 or sphu:SPPYR_0609 or xyl:ET495_09005.
- 2-Polyprenyl-3-methyl-5-hydroxy-6-methoxy-1,4-benzoquinone + S-Adenosyl-L-methionine <-> Q + S-Adenosyl-homocysteine in the cytosol. R08781 (EC 2.1.1.114, 2.1.1.64), encoded by sphc:CVN68_12905 or mhc:MARHY1147 or fsi:Flexsi_0256 or pfq:QQ39_11935 or caa:Caka_2297 or chn:A605_06570 or sru:SRU_0548 or xor:XOC_2125 or ipa:Isop_0983 or luo:HHL09_03830 or bfw:B5J99_02665 or sphu:SPPYR_0609 or xyl:ET495_09005.
- 2-Polyprenyl-6-methoxy-1,4-benzoquinone + S-Adenosyl-L-methionine <-> 2-Polyprenyl-3-methyl-6-methoxy-1,4-benzoquinone + S-Adenosyl-homocysteine + H+ in the cytosol. R08774 (EC 2.1.1.201), encoded by erz:ER308_00430 or pmar:B0X71_11455 or thef:E1B22_09945 or lxl:KDY119_02668 or vag:N646_2284 or noz:DMB37_36850 or noa:BKM31_30200 or tbd:Tbd_2758 or mba:Mbar_A0008 or shy:SHJG_8678 or eak:EKH55_3829 or actw:F7P10_24365 or aoi:AORI_1551 or xyk:GT347_07450 or moy:CVS54_03045 or agf:ET445_01850 or tpy:CQ11_09945.
- 2dmmq7 + S-Adenosyl-L-methionine <-> S-Adenosyl-homocysteine + H+ + mql7 in the cytosol. S-Adenosyl-L-Methione:Demethylmenaquinone Methyltransferase (EC 2.1.1.163), encoded by erz:ER308_00430 or pmar:B0X71_11455 or thef:E1B22_09945 or lxl:KDY119_02668 or vag:N646_2284 or noz:DMB37_36850 or noa:BKM31_30200 or tbd:Tbd_2758 or mba:Mbar_A0008 or shy:SHJG_8678 or eak:EKH55_3829 or actw:F7P10_24365 or aoi:AORI_1551 or xyk:GT347_07450 or moy:CVS54_03045 or agf:ET445_01850 or tpy:CQ11_09945.
- Demethylmenaquinol + S-Adenosyl-L-methionine <-> S-Adenosyl-homocysteine + H+ + Menaquinol in the cytosol. S-adenosyl-L-methione:demethylmenaquinol methyltransferase (EC 2.1.1.163), encoded by erz:ER308_00430 or pmar:B0X71_11455 or thef:E1B22_09945 or lxl:KDY119_02668 or vag:N646_2284 or noz:DMB37_36850 or noa:BKM31_30200 or tbd:Tbd_2758 or mba:Mbar_A0008 or shy:SHJG_8678 or eak:EKH55_3829 or actw:F7P10_24365 or aoi:AORI_1551 or xyk:GT347_07450 or moy:CVS54_03045 or agf:ET445_01850 or tpy:CQ11_09945.
- mql7 + NADH + H+ <-> Menaquinol + NAD in the cytosol. Nadh:Menaquinone Oxidoreductase (EC 1.6.5.2), encoded by actw:F7P10_11695 or mbd:MEBOL_003870 or jli:EXU32_14810 or slau:SLA_6773 or das:Daes_0512 or pdis:D8B20_19620 or muz:H4N58_00355 or dat:HRM2_16600 or trd:THERU_07680 or dpi:BN4_11775 or pact:CA264_10595 or rmg:Rhom172_2379 or mih:BJP65_12750 or psee:FRP1_12400 or lxl:KDY119_03607 or rfs:C1I64_12350 or scb:SCAB_4821 or sro:Sros_2210.
- Dithiothreitol + 2,3-Epoxymenaquinone <-> Oxidized dithiothreitol + H2O + mql7 in the cytosol. menaquinone:oxidized-dithiothreitol oxidoreductase (EC 1.1.4.1), encoded by aca:ACP_3002.
- Oxidized dithiothreitol + Vitamin K1 + H2O <-> Vitamin K1 oxide + Dithiothreitol in the cytosol. 2-Methyl-3-Phytyl-1,4-Naphthoquinone:Oxidized-Dithiothreitol Oxidoreductase (EC 1.1.4.1), encoded by aca:ACP_3002.
- 2-Octaprenyl-6-methoxy-1,4-benzoquinone + S-Adenosyl-L-methionine -> 2-Octaprenyl-3-methyl-6-methoxy-1,4-benzoquinone + S-Adenosyl-homocysteine + H+ in the cytosol. rxn03397_c (EC 2.1.1.201), encoded by erz:ER308_00430 or pmar:B0X71_11455 or thef:E1B22_09945 or lxl:KDY119_02668 or vag:N646_2284 or noz:DMB37_36850 or noa:BKM31_30200 or tbd:Tbd_2758 or mba:Mbar_A0008 or shy:SHJG_8678 or eak:EKH55_3829 or actw:F7P10_24365 or aoi:AORI_1551 or xyk:GT347_07450 or moy:CVS54_03045 or agf:ET445_01850 or tpy:CQ11_09945.
- L-Tyrosine + 2-Oxoglutarate <-> L-Glutamate + p-hydroxyphenylpyruvate in the cytosol. Tyrosine Transaminase (EC 2.6.1.1, 2.6.1.5, 2.6.1.57), encoded by actw:F7P10_08660 or actw:F7P10_40545 or actw:F7P10_37175 or req:REQ_41990 or actw:F7P10_24810 or actw:F7P10_18105.
- O2 + p-hydroxyphenylpyruvate -> Homogentisate + CO2 in the cytosol. 4-Hydroxyphenylpyruvate-Dioxygenase-Rxn.E (EC 1.13.11.27), encoded by yan:AYJ57_19770 or actw:F7P10_30455.
- SHCHC -> Succinylbenzoate + H2O in the cytosol. (1R,6R)-6-hydroxy-2-succinylcyclohexa-2,4-diene-1-carboxylate hydrolyase (2-succinylbenzoate-forming) (EC 4.2.1.113), encoded by actw:F7P10_40480 or actw:F7P10_41610 or alo:CRK62001.
- Succinylbenzoate + ATP + CoA -> Succinylbenzoyl-CoA + PPi + AMP + H+ in the cytosol. O-Succinylbenzoate:CoA ligase (AMP-forming) (EC 6.2.1.26), encoded by actw:F7P10_41600.
- H+ + Succinylbenzoyl-CoA <-> H2O + 1,4-Dihydroxy-2-naphthoyl-CoA in the cytosol. Naphthoate Synthase (EC 4.1.3.36), encoded by actw:F7P10_41605.
- 1,4-Dihydroxy-2-naphthoyl-CoA + H2O -> CoA + H+ + 1-4-Dihydroxy-2-naphthoate in the cytosol. 1,4-dihydroxy-2-naphthoyl-CoA hydrolase (EC 3.1.2.28), encoded by tcu:Tcur_2853 or tmb:Thimo_3316.
- 1-4-Dihydroxy-2-naphthoate + Phytyl diphosphate -> Demethylphylloquinone + CO2 + PPi + 2 H+ in the cytosol. rxn04673 (EC 2.5.1.-), encoded by actw:F7P10_34990.
- Demethylphylloquinone + S-Adenosyl-L-methionine -> Vitamin K1 + S-Adenosyl-homocysteine + H+ in the cytosol. rxn04674 (EC 2.1.1.163), encoded by erz:ER308_00430 or pmar:B0X71_11455 or thef:E1B22_09945 or lxl:KDY119_02668 or vag:N646_2284 or noz:DMB37_36850 or noa:BKM31_30200 or tbd:Tbd_2758 or mba:Mbar_A0008 or shy:SHJG_8678 or eak:EKH55_3829 or actw:F7P10_24365 or aoi:AORI_1551 or xyk:GT347_07450 or moy:CVS54_03045 or agf:ET445_01850 or tpy:CQ11_09945.
- 2-Methyl-6-phytylquinol + S-Adenosyl-L-methionine -> 2,3-Dimethyl-5-phytylquinol + S-Adenosyl-homocysteine + H+ in the cytosol. R07501 (EC 2.1.1.-, 2.1.1.295), encoded by ptx:ABW99_05420 or pbm:CL52_05635.
- 4-Hydroxybenzoyl-CoA + H2O -> CoA + H+ + 4-Hydroxybenzoate in the cytosol. 4-Hydroxybenzoyl-CoA hydrolase (EC 3.1.2.23), encoded by plul:FOB45_11050 or mhyd:GTQ55_04770.
- delta-Tocopherol + S-Adenosyl-L-methionine -> beta-Tocopherol + S-Adenosyl-homocysteine + H+ in the cytosol. RXN-2562 (EC 2.1.1.95), encoded by cai:Caci_3249 or alo:CRK55118 or rul:UC8_29360.
- gamma-Tocopherol + S-Adenosyl-L-methionine -> Vitamin E + S-Adenosyl-homocysteine + H+ in the cytosol. S-adenosyl-L-methionine:gamma-tocopherol 5-O-methyltransferase (EC 2.1.1.95), encoded by cai:Caci_3249 or alo:CRK55118 or rul:UC8_29360.